One subsystem of model_r7 (LabFisUFV/lista-GEM), a genome-scale metabolic model of an organism or community that the file does not name: 374 reactions and 233 genes (part 2 of 3).
The model file names no subsystems; reactions are grouped by the subsystem or pathway that their identifiers have in BiGG, VMH, KEGG or MetaCyc, so a group may be only a fragment of its pathway.

123. aldehyde dehydrogenase (isobutyl alcohol, NADP), EC 1.1.1.2
   H+ + isobutyraldehyde + NADPH => isobutanol + NADP(+)  (cytoplasm)
   Genes: ODQ69668.1 or ODQ70217.1 or ODQ70557.1 or ODQ71050.1 or ODQ71243.1 or ODQ72826.1
   Note: Included by getModelFromHomology

124. tryptophan transaminase, EC 2.6.1.39, 2.6.1.57
   2-oxoglutarate + L-tryptophan => indole-3-pyruvate + L-glutamate  (cytoplasm)
   Genes: ODQ70471.1 or ODQ70511.1
   Note: Included by getModelFromHomology

125. pyruvate decarboxylase, EC 4.1.1.-, 4.1.1.1, 4.1.1.43, 4.1.1.74
   H+ + pyruvate => acetaldehyde + carbon dioxide  (cytoplasm)
   Genes: ODQ73413.1
   Note: Included by getModelFromHomology

126. acetaldehyde condensation, EC 4.1.1.-, 4.1.1.1, 4.1.1.43, 4.1.1.74
   2 acetaldehyde => (R)-acetoin  (cytoplasm)
   Genes: ODQ73413.1
   Note: Included by getModelFromHomology

127. pyruvate decarboxylase (acetoin-forming), EC 4.1.1.-, 4.1.1.1, 4.1.1.43, 4.1.1.74
   acetaldehyde + H+ + pyruvate => (R)-acetoin + carbon dioxide  (cytoplasm)
   Genes: ODQ73413.1
   Note: Included by getModelFromHomology

128. alcohol dehydrogenase, (acetaldehyde to ethanol), EC 1.1.1.1
   acetaldehyde + H+ + NADH => ethanol + NAD  (cytoplasm)
   Genes: ODQ68773.1 or ODQ69736.1
   Note: Included by getModelFromHomology

129. alcohol dehydrogenase (ethanol to acetaldehyde), EC 1.1.1.1
   ethanol + NAD => acetaldehyde + H+ + NADH  (cytoplasm)
   Genes: ODQ68773.1 or ODQ69736.1
   Note: Included by getModelFromHomology

130. acetaldehyde dehydrogenase, EC 1.2.1.3
   acetaldehyde + H2O + NAD => acetate + H+ + NADH  (cytoplasm)
   Genes: ODQ69191.1 or ODQ69510.1 or ODQ70419.1 or ODQ70788.1 or ODQ71777.1 or ODQ72007.1 or ODQ73381.1 or ODQ75322.1
   Note: Included by getModelFromHomology

131. tyrosine transaminase, EC 2.6.1.57, 2.6.1.7
   3-(4-hydroxyphenyl)pyruvate + L-alanine <=> L-tyrosine + pyruvate  (cytoplasm)
   Genes: ODQ70471.1 or ODQ70511.1
   Note: Included by getModelFromHomology

132. chorismate mutase, EC 5.4.99.5
   chorismate => prephenate  (cytoplasm)
   Genes: ODQ76639.1
   Note: Included by getModelFromHomology

133. prephenate dehydratase, EC 4.2.1.51
   H+ + prephenate => carbon dioxide + H2O + keto-phenylpyruvate  (cytoplasm)
   Genes: ODQ72774.1
   Note: Included by getModelFromHomology

134. enolase, EC 4.2.1.11
   2-phospho-D-glyceric acid <=> H2O + phosphoenolpyruvate  (cytoplasm)
   Genes: ODQ74427.1
   Note: Included by getModelFromHomology

135. pyruvate kinase, EC 2.7.1.40
   ADP + H+ + phosphoenolpyruvate => ATP + pyruvate  (cytoplasm)
   Genes: ODQ76269.1
   Note: Included by getModelFromHomology

136. arginase, EC 3.5.3.1
   H2O + L-arginine => ornithine + urea  (cytoplasm)
   Genes: ODQ70163.1
   Note: Included by getModelFromHomology

137. ornithine carbamoyltransferase, EC 2.1.3.3
   carbamoyl phosphate + ornithine => H+ + L-citrulline + phosphate  (cytoplasm)
   Genes: ODQ74895.1
   Note: Included by getModelFromHomology

138. argininosuccinate synthase, EC 6.3.4.5
   ATP + L-aspartate + L-citrulline <=> (N(omega)-L-arginino)succinic acid + AMP + diphosphate + H+  (cytoplasm)
   Genes: ODQ72463.1
   Note: Included by getModelFromHomology

139. ornithine decarboxylase, EC 4.1.1.17
   H+ + ornithine => carbon dioxide + putrescine  (cytoplasm)
   Genes: ODQ71217.1
   Note: Included by getModelFromHomology

140. histidinol-phosphatase, EC 3.1.3.15
   H2O + L-histidinol phosphate => L-histidinol + phosphate  (cytoplasm)
   Genes: ODQ76663.1
   Note: Included by getModelFromHomology

141. histidinol dehydrogenase, EC 1.1.1.23, 3.5.4.19, 3.6.1.31
   H2O + L-histidinol + 2 NAD => 3 H+ + L-histidine + 2 NADH  (cytoplasm)
   Genes: ODQ72100.1
   Note: Included by getModelFromHomology

142. L-aminoadipate-semialdehyde dehydrogenase (NADPH), EC 1.2.1.31, 1.2.1.95, 2.7.8.7
   ATP + H+ + L-2-aminoadipate + NADPH => AMP + diphosphate + L-allysine + NADP(+)  (cytoplasm)
   Genes: ODQ72145.1 and ODQ75026.1
   Note: Identified by MENECO to produce biomass components

143. shikimate kinase, EC 1.1.1.25, 2.5.1.19, 2.7.1.71, 4.2.1.10, 4.2.3.4
   ATP + shikimate => 3-phosphoshikimic acid + ADP + H+  (cytoplasm)
   Genes: ODQ75844.1
   Note: Included by getModelFromHomology

144. transaldolase, EC 2.2.1.2
   glyceraldehyde 3-phosphate + sedoheptulose 7-phosphate <=> D-erythrose 4-phosphate + D-fructose 6-phosphate  (cytoplasm)
   Genes: ODQ75171.1
   Note: Included by getModelFromHomology

145. transketolase 2, EC 2.2.1.1
   D-erythrose 4-phosphate + D-xylulose 5-phosphate <=> D-fructose 6-phosphate + glyceraldehyde 3-phosphate  (cytoplasm)
   Genes: ODQ68735.1 or ODQ71803.1 or ODQ73908.1
   Note: Included by getModelFromHomology

146. glucose-6-phosphate isomerase, EC 5.3.1.9
   D-glucose 6-phosphate <=> D-fructose 6-phosphate  (cytoplasm)
   Genes: ODQ75626.1
   Note: Included by getModelFromHomology

147. mannose-6-phosphate isomerase, EC 5.3.1.8
   D-mannose 6-phosphate <=> D-fructose 6-phosphate  (cytoplasm)
   Genes: ODQ73549.1
   Note: Included by getModelFromHomology

148. phosphofructokinase, EC 2.7.1.11
   ATP + D-fructose 6-phosphate => ADP + D-fructose 1,6-bisphosphate + H+  (cytoplasm)
   Genes: ODQ68926.1
   Note: Included by getModelFromHomology

149. fructose-bisphosphatase, EC 3.1.3.11
   D-fructose 1,6-bisphosphate + H2O => D-fructose 6-phosphate + phosphate  (cytoplasm)
   Genes: ODQ71522.1
   Note: Included by getModelFromHomology

150. glyceraldehyde-3-phosphate dehydrogenase, EC 1.2.1.12
   glyceraldehyde 3-phosphate + NAD + phosphate <=> 1,3-bisphospho-D-glycerate + H+ + NADH  (cytoplasm)
   Genes: ODQ75822.1
   Note: Included by getModelFromHomology

151. phosphoglycerate kinase, EC 2.7.2.3
   1,3-bisphospho-D-glycerate + ADP <=> 3-phosphonato-D-glycerate(3-) + ATP  (cytoplasm)
   Genes: ODQ69690.1
   Note: Included by getModelFromHomology

152. phosphoglycerate mutase, EC 5.4.2.11
   3-phosphonato-D-glycerate(3-) <=> 2-phospho-D-glyceric acid  (cytoplasm)
   Genes: ODQ73127.1 or ODQ76545.1
   Note: Identified by MENECO to produce biomass components

153. diphosphoglyceromutase, EC 5.4.2.11
   1,3-bisphospho-D-glycerate <=> H+ + 2,3-bisphospho-D-glyceric acid  (cytoplasm)
   Genes: ODQ73127.1
   Note: Identified by MENECO to produce biomass components

154. transketolase 1, EC 2.2.1.1
   D-xylulose 5-phosphate + ribose-5-phosphate <=> glyceraldehyde 3-phosphate + sedoheptulose 7-phosphate  (cytoplasm)
   Genes: ODQ68735.1 or ODQ71803.1 or ODQ73908.1
   Note: Included by getModelFromHomology

155. triose-phosphate isomerase, EC 5.3.1.1
   dihydroxyacetone phosphate <=> glyceraldehyde 3-phosphate  (cytoplasm)
   Genes: ODQ69158.1 or ODQ69323.1
   Note: Included by getModelFromHomology

156. phosphofructokinase (s7p), EC 2.7.1.11
   ATP + sedoheptulose 7-phosphate => ADP + H+ + sedoheptulose 1,7-bisphosphate  (cytoplasm)
   Genes: ODQ68926.1
   Note: Included by getModelFromHomology

157. sedoheptulose bisphosphatase, EC 3.1.3.37
   sedoheptulose 1,7-bisphosphate => phosphate + sedoheptulose 7-phosphate  (cytoplasm)
   Genes: ODQ74911.1
   Note: Included by getModelFromHomology

158. ATP phosphoribosyltransferase, EC 2.4.2.17
   ATP + PRPP => 5-phosphoribosyl-ATP + diphosphate  (cytoplasm)
   Genes: ODQ73003.1
   Note: Included by getModelFromHomology

159. phosphoribosyl-ATP pyrophosphatase, EC 1.1.1.23, 3.5.4.19, 3.6.1.31
   5-phosphoribosyl-ATP + H2O => 1-(5-phosphoribosyl)-5'-AMP + diphosphate + H+  (cytoplasm)
   Genes: ODQ72100.1
   Note: Included by getModelFromHomology

160. phosphoribosyl-AMP cyclohydrolase, EC 1.1.1.23, 3.5.4.19, 3.6.1.31
   1-(5-phosphoribosyl)-5'-AMP + H2O => 1-(5-phospho-D-ribosyl)-5-[(5-phospho-D-ribosylamino)methylideneamino]imidazole-4-carboxamide  (cytoplasm)
   Genes: ODQ72100.1
   Note: Included by getModelFromHomology

161. 1-(5-phosphoribosyl)-5-[(5-phosphoribosylamino)methylideneamino)imidazole-4-carboxamide isomerase, EC 5.3.1.16
   1-(5-phospho-D-ribosyl)-5-[(5-phospho-D-ribosylamino)methylideneamino]imidazole-4-carboxamide => 5-[(5-phospho-1-deoxy-D-ribulos-1-ylamino)methylideneamino]-1-(5-phospho-D-ribosyl)imidazole-4-carboxamide  (cytoplasm)
   Genes: ODQ74157.1
   Note: Included by getModelFromHomology

162. Imidazole-glycerol-3-phosphate synthase, EC 2.4.2.-, 4.1.3.-
   5-[(5-phospho-1-deoxy-D-ribulos-1-ylamino)methylideneamino]-1-(5-phospho-D-ribosyl)imidazole-4-carboxamide + L-glutamine => AICAR + D-erythro-1-(imidazol-4-yl)glycerol 3-phosphate + H+ + L-glutamate  (cytoplasm)
   Genes: ODQ74190.1
   Note: Included by getModelFromHomology

163. imidazoleglycerol-phosphate dehydratase, EC 4.2.1.19
   D-erythro-1-(imidazol-4-yl)glycerol 3-phosphate => 3-(imidazol-4-yl)-2-oxopropyl dihydrogen phosphate + H2O  (cytoplasm)
   Genes: ODQ75453.1
   Note: Included by getModelFromHomology

164. guanine phosphoribosyltransferase, EC 2.4.2.8
   guanine + PRPP => diphosphate + GMP  (cytoplasm)
   Genes: ODQ70741.1
   Note: Included by getModelFromHomology

165. hypoxanthine phosphoribosyltransferase (Hypoxanthine), EC 2.4.2.8
   hypoxanthine + PRPP => diphosphate + IMP  (cytoplasm)
   Genes: ODQ70741.1
   Note: Included by getModelFromHomology

166. phosphoribosylpyrophosphate amidotransferase, EC 2.4.2.14
   H2O + L-glutamine + PRPP => 5-phosphoribosylamine + diphosphate + L-glutamate  (cytoplasm)
   Genes: ODQ73568.1
   Note: Included by getModelFromHomology

167. ribulose 5-phosphate 3-epimerase, EC 5.1.3.1
   D-ribulose 5-phosphate <=> D-xylulose 5-phosphate  (cytoplasm)
   Genes: ODQ69509.1
   Note: Included by getModelFromHomology

168. isopentenyl-diphosphate D-isomerase, EC 5.3.3.2
   isopentenyl diphosphate <=> prenyl diphosphate(3-)  (cytoplasm)
   Genes: ODQ71283.1
   Note: Included by getModelFromHomology

169. mevalonate kinase (ctp), EC 2.7.1.36
   (R)-mevalonate + CTP => (R)-5-phosphomevalonic acid + CDP + H+  (cytoplasm)
   Genes: ODQ69215.1 or ODQ70612.1 or ODQ72613.1
   Note: Included by getModelFromHomology

170. nucleoside diphosphate kinase, EC 2.7.4.6
   ATP + CDP => ADP + CTP  (cytoplasm)
   Genes: ODQ72064.1
   Note: Identified by MENECO to produce biomass components

171. mevalonate kinase (gtp), EC 2.7.1.36
   (R)-mevalonate + GTP => (R)-5-phosphomevalonic acid + GDP + H+  (cytoplasm)
   Genes: ODQ69215.1 or ODQ70612.1 or ODQ72613.1
   Note: Included by getModelFromHomology

172. mevalonate kinase (UTP), EC 2.7.1.36
   (R)-mevalonate + UTP => (R)-5-phosphomevalonic acid + H+ + UDP  (cytoplasm)
   Genes: ODQ69215.1 or ODQ70612.1 or ODQ72613.1
   Note: Included by getModelFromHomology

173. acetyl-CoA carboxylase, reaction, EC 6.3.4.14
   acetyl-CoA + ATP + bicarbonate => ADP + H+ + malonyl-CoA + phosphate  (cytoplasm)
   Genes: ODQ75673.1 and ODQ72018.1
   Note: Included by getModelFromHomology

174. malate synthase, EC 2.3.3.9
   acetyl-CoA + glyoxylate + H2O => (S)-malate + coenzyme A + H+  (cytoplasm)
   Genes: ODQ71705.1
   Note: Included by getModelFromHomology

175. 4-hydroxy-L-threonine synthase, EC 4.2.3.1
   4-(phosphonooxy)-L-threonine + H2O => 4-hydroxy-L-threonine + phosphate  (cytoplasm)
   Genes: ODQ70948.1
   Note: Included by getModelFromHomology

176. acetyl-CoA C-acyltransferase (palmitoyl-CoA), EC 2.3.1.16
   3-oxooctadecanoyl-CoA + coenzyme A => acetyl-CoA + palmitoyl-CoA  (peroxisome)
   Genes: ODQ70042.1 or ODQ73140.1 or ODQ74452.1 or ODQ76795.1
   Note: Included by getModelFromHomology

177. citrate synthase, peroxisomal, EC 2.3.3.16
   acetyl-CoA + H2O + oxaloacetate => citrate + coenzyme A + H+  (peroxisome)
   Genes: ODQ75459.1
   Note: Included by getModelFromHomology

178. malate synthase, EC 2.3.3.9
   acetyl-CoA + glyoxylate + H2O => (S)-malate + coenzyme A + H+  (peroxisome)
   Genes: ODQ71705.1
   Note: Included by getModelFromHomology

179. malate dehydrogenase, peroxisomal, EC 1.1.1.37
   (S)-malate + NAD <=> H+ + NADH + oxaloacetate  (peroxisome)
   Genes: ODQ71211.1 or ODQ72602.1
   Note: Included by getModelFromHomology

180. aspartate transaminase, EC 2.6.1.1
   2-oxoglutarate + L-aspartate <=> L-glutamate + oxaloacetate  (peroxisome)
   Genes: ODQ71164.1 or ODQ72051.1
   Note: Included by getModelFromHomology

181. tyrosine transaminase, EC 2.6.1.1
   3-(4-hydroxyphenyl)pyruvate + L-glutamate => 2-oxoglutarate + L-tyrosine  (peroxisome)
   Genes: ODQ71164.1 or ODQ72051.1
   Note: Included by getModelFromHomology

182. L-erythro-4-hydroxyglutamate:2-oxoglutarate aminotransferase, EC 2.6.1.1
   2-oxoglutarate + erythro-4-hydroxy-L-glutamic acid => 4-hydroxy-2-oxoglutarate + L-glutamate  (peroxisome)
   Genes: ODQ71164.1 or ODQ72051.1
   Note: Included by getModelFromHomology

183. acyl-CoA oxidase (hexadecanoyl-CoA), EC 1.3.3.6
   oxygen + palmitoyl-CoA => hexadec-2-enoyl-CoA + hydrogen peroxide  (peroxisome)
   Genes: ODQ73567.1
   Note: Included by getModelFromHomology

184. acetyl-CoA C-acyltransferase (tetracosanoyl-CoA), EC 2.3.1.16
   3-oxohexacosanoyl-CoA + coenzyme A => acetyl-CoA + tetracosanoyl-CoA  (peroxisome)
   Genes: ODQ70042.1 or ODQ73140.1 or ODQ74452.1 or ODQ76795.1
   Note: Included by getModelFromHomology

185. acyl-CoA oxidase (tetracosanoyl-CoA), EC 1.3.3.6
   oxygen + tetracosanoyl-CoA => hydrogen peroxide + trans-tetracos-2-enoyl-CoA  (peroxisome)
   Genes: ODQ73567.1
   Note: Included by getModelFromHomology

186. acetyl-CoA C-acyltransferase (myristoyl-CoA), EC 2.3.1.16
   3-oxopalmitoyl-CoA + coenzyme A => acetyl-CoA + myristoyl-CoA  (peroxisome)
   Genes: ODQ70042.1 or ODQ73140.1 or ODQ74452.1 or ODQ76795.1
   Note: Included by getModelFromHomology

187. acyl-CoA oxidase (tetradecanoyl-CoA), EC 1.3.3.6
   myristoyl-CoA + oxygen => hydrogen peroxide + trans-tetradec-2-enoyl-CoA  (peroxisome)
   Genes: ODQ73567.1
   Note: Included by getModelFromHomology

188. acetyl-CoA C-acyltransferase (lauroyl-CoA), EC 2.3.1.16
   3-oxotetradecanoyl-CoA + coenzyme A => acetyl-CoA + lauroyl-CoA  (peroxisome)
   Genes: ODQ70042.1 or ODQ73140.1 or ODQ74452.1 or ODQ76795.1
   Note: Included by getModelFromHomology

189. acyl-CoA oxidase (dodecanoyl-CoA), EC 1.3.3.6
   lauroyl-CoA + oxygen => hydrogen peroxide + trans-dodec-2-enoyl-CoA  (peroxisome)
   Genes: ODQ73567.1
   Note: Included by getModelFromHomology

190. acetyl-CoA C-acyltransferase (octanoyl-CoA), EC 2.3.1.16
   3-oxodecanoyl-CoA + coenzyme A => acetyl-CoA + octanoyl-CoA  (peroxisome)
   Genes: ODQ70042.1 or ODQ73140.1 or ODQ74452.1 or ODQ76795.1
   Note: Included by getModelFromHomology

191. acyl-CoA oxidase (octanoyl-CoA), EC 1.3.3.6
   octanoyl-CoA + oxygen => hydrogen peroxide + trans-oct-2-enoyl-CoA  (peroxisome)
   Genes: ODQ73567.1
   Note: Included by getModelFromHomology

192. acetyl-CoA C-acyltransferase (decanoyl-CoA), EC 2.3.1.16
   3-oxolauroyl-CoA + coenzyme A => acetyl-CoA + decanoyl-CoA  (peroxisome)
   Genes: ODQ70042.1 or ODQ73140.1 or ODQ74452.1 or ODQ76795.1
   Note: Included by getModelFromHomology

193. acyl-CoA oxidase (decanoyl-CoA), EC 1.3.3.6
   decanoyl-CoA + oxygen => hydrogen peroxide + trans-dec-2-enoyl-CoA  (peroxisome)
   Genes: ODQ73567.1
   Note: Included by getModelFromHomology

194. peroxisomal acyl-CoA thioesterase, EC 3.1.2.2
   decanoyl-CoA + H2O => coenzyme A + H+ + decanoate  (peroxisome)
   Genes: ODQ69072.1
   Note: Identified from homology to Yarrowia lipolytica

195. acetyl-CoA synthetase nuclear, EC 6.2.1.1
   acetate + ATP + coenzyme A => acetyl-CoA + AMP + diphosphate  (nucleus)
   Genes: ODQ74542.1
   Note: Included by getModelFromHomology

196. acyl-CoA oxidase (hexacosanoyl-CoA), EC 1.3.3.6
   hexacosanoyl-CoA + oxygen => hydrogen peroxide + trans-hexacos-2-enoyl-CoA  (peroxisome)
   Genes: ODQ73567.1
   Note: Included by getModelFromHomology

197. adenosine monophosphate deaminase, EC 3.5.4.6
   AMP + H+ + H2O => ammonium + IMP  (cytoplasm)
   Genes: ODQ76237.1
   Note: Included by getModelFromHomology

198. adenylate kinase, EC 2.7.4.3
   AMP + ATP => 2 ADP  (cytoplasm)
   Genes: ODQ72719.1 or ODQ74535.1
   Note: Included by getModelFromHomology

199. adenylate kinase, EC 2.7.4.10
   AMP + ATP => 2 ADP  (mitochondrion)
   Genes: ODQ72719.1 or ODQ74535.1
   Note: Included by getModelFromHomology

200. adenylate kinase (GTP), EC 2.7.4.10
   AMP + GTP <=> ADP + GDP  (mitochondrion)
   Genes: ODQ72719.1 or ODQ74535.1
   Note: Included by getModelFromHomology

201. mitochondrial alcohol dehydrogenase, EC 1.1.1.1
   acetaldehyde + H+ + NADH => ethanol + NAD  (mitochondrion)
   Genes: ODQ68773.1 or ODQ69736.1
   Note: Included by getModelFromHomology

202. aldehyde dehydrogenase (2-methylbutanol, NAD), EC 1.1.1.1
   2-methylbutanal + H+ + NADH => 2-methylbutanol + NAD  (mitochondrion)
   Genes: ODQ68773.1 or ODQ69736.1
   Note: Included by getModelFromHomology

203. aldehyde dehydrogenase (2-phenylethanol, NAD), EC 1.1.1.-, 1.1.1.1, 1.1.1.284
   H+ + NADH + phenylacetaldehyde => 2-phenylethanol + NAD  (cytoplasm)
   Genes: ODQ68773.1 or ODQ69736.1 or ODQ73546.1
   Note: Included by getModelFromHomology

204. aldehyde dehydrogenase (2-phenylethanol, NAD), EC 1.1.1.1
   H+ + NADH + phenylacetaldehyde => 2-phenylethanol + NAD  (mitochondrion)
   Genes: ODQ68773.1 or ODQ69736.1
   Note: Included by getModelFromHomology

205. aldehyde dehydrogenase (2-phenylethanol, NADP), EC 1.1.1.2
   H+ + NADPH + phenylacetaldehyde => 2-phenylethanol + NADP(+)  (cytoplasm)
   Genes: ODQ69668.1 or ODQ70217.1 or ODQ70557.1 or ODQ71050.1 or ODQ71243.1 or ODQ72826.1
   Note: Included by getModelFromHomology

206. aldehyde dehydrogenase (3-aminopropanal, NAD), EC 1.2.1.3
   3-aminopropanal + H2O + NAD => beta-alanine + 2 H+ + NADH  (cytoplasm)
   Genes: ODQ69191.1 or ODQ69510.1 or ODQ70419.1 or ODQ70788.1 or ODQ72007.1 or ODQ73381.1 or ODQ75322.1
   Note: Included by getModelFromHomology

207. pantothenate synthase, EC 6.3.2.1
   (R)-pantoate + ATP + beta-alanine => (R)-pantothenate + AMP + diphosphate + H+  (cytoplasm)
   Genes: ODQ74661.1
   Note: Included by getModelFromHomology

208. aldehyde dehydrogenase (acetylaldehyde, NAD), EC 1.2.1.5
   acetaldehyde + H2O + NAD => acetate + 2 H+ + NADH  (mitochondrion)
   Genes: ODQ69191.1 or ODQ69510.1 or ODQ70419.1 or ODQ71777.1 or ODQ72007.1 or ODQ73381.1 or ODQ75322.1
   Note: Included by getModelFromHomology

209. aldehyde dehydrogenase (indole-3-acetaldehyde, NAD), EC 1.2.1.5
   H2O + indol-3-ylacetaldehyde + NAD => 2 H+ + indole-3-acetate + NADH  (mitochondrion)
   Genes: ODQ69191.1 or ODQ69510.1 or ODQ70419.1 or ODQ71777.1 or ODQ72007.1 or ODQ73381.1 or ODQ75322.1
   Note: Included by getModelFromHomology

210. aldehyde dehydrogenase (isoamyl alcohol, NAD), EC 1.1.1.1
   3-methylbutanal + H+ + NADH => isoamylol + NAD  (mitochondrion)
   Genes: ODQ68773.1 or ODQ69736.1
   Note: Included by getModelFromHomology

211. aldehyde dehydrogenase (isobutyl alcohol, NAD), EC 1.1.1.1
   H+ + isobutyraldehyde + NADH => isobutanol + NAD  (mitochondrion)
   Genes: ODQ68773.1 or ODQ69736.1
   Note: Included by getModelFromHomology

212. aldehyde dehydrogenase (phenylacetaldehyde, NAD), EC 1.2.1.3
   H2O + NAD + phenylacetaldehyde => 2 H+ + NADH + phenylacetic acid  (cytoplasm)
   Genes: ODQ69191.1 or ODQ69510.1 or ODQ70419.1 or ODQ72007.1 or ODQ73381.1 or ODQ75322.1
   Note: Included by getModelFromHomology

213. aldehyde dehydrogenase (tryptophol, NAD), EC 1.1.1.1
   H+ + indol-3-ylacetaldehyde + NADH => NAD + tryptophol  (mitochondrion)
   Genes: ODQ68773.1 or ODQ69736.1
   Note: Included by getModelFromHomology

214. Aminobutyraldehyde dehydrogenase, EC 1.2.1.5
   4-aminobutanal + H2O + NAD => gamma-aminobutyrate + 2 H+ + NADH  (mitochondrion)
   Genes: ODQ69191.1 or ODQ69510.1 or ODQ70419.1 or ODQ71777.1 or ODQ72007.1 or ODQ73381.1 or ODQ75322.1
   Note: Included by getModelFromHomology

215. asparagine synthase (glutamine-hydrolysing), EC 6.3.5.4
   ATP + H2O + L-aspartate + L-glutamine => AMP + diphosphate + H+ + L-asparagine + L-glutamate  (cytoplasm)
   Genes: ODQ72114.1
   Note: Included by getModelFromHomology

216. aspartate kinase, EC 2.7.2.4
   ATP + L-aspartate => 4-phospho-L-aspartate + ADP  (cytoplasm)
   Genes: ODQ76338.1
   Note: Included by getModelFromHomology

217. aspartate-semialdehyde dehydrogenase, EC 1.2.1.11
   4-phospho-L-aspartate + H+ + NADPH => L-aspartate 4-semialdehyde + NADP(+) + phosphate  (cytoplasm)
   Genes: ODQ72485.1
   Note: Included by getModelFromHomology

218. homoserine dehydrogenase (NADH), EC 1.1.1.3
   H+ + L-aspartate 4-semialdehyde + NADH => L-homoserine + NAD  (cytoplasm)
   Genes: ODQ73084.1
   Note: Included by getModelFromHomology

219. homoserine kinase, EC 2.7.1.39
   ATP + L-homoserine => ADP + H+ + O-phospho-L-homoserine  (cytoplasm)
   Genes: ODQ72588.1
   Note: Included by getModelFromHomology

220. threonine synthase, EC 4.2.3.1
   H2O + O-phospho-L-homoserine => L-threonine + phosphate  (cytoplasm)
   Genes: ODQ70948.1
   Note: Included by getModelFromHomology

221. L-threonine deaminase, EC 4.3.1.17, 4.3.1.19
   L-threonine => 2-oxobutanoate + ammonium  (cytoplasm)
   Genes: ODQ69765.1 or ODQ72615.1
   Note: Included by getModelFromHomology

222. threonine aldolase, EC 4.1.2.48
   L-threonine => acetaldehyde + L-glycine  (cytoplasm)
   Genes: ODQ76686.1
   Note: Included by getModelFromHomology

223. homoserine dehydrogenase (NADP), EC 1.1.1.3
   H+ + L-aspartate 4-semialdehyde + NADPH => L-homoserine + NADP(+)  (cytoplasm)
   Genes: ODQ73084.1
   Note: Included by getModelFromHomology

224. C-5 sterol desaturase, EC 1.14.19.20
   episterol + H+ + NADPH + oxygen => ergosta-5,7,24(28)-trien-3beta-ol + 2 H2O + NADP(+)  (cytoplasm)
   Genes: ODQ71101.1
   Note: Included by getModelFromHomology

225. catalase, EC 1.11.1.6
   2 hydrogen peroxide => 2 H2O + oxygen  (cytoplasm)
   Genes: ODQ71374.1 or ODQ72377.1 or ODQ73170.1
   Note: Included by getModelFromHomology

226. catalase, EC 1.11.1.6
   2 hydrogen peroxide => 2 H2O + oxygen  (peroxisome)
   Genes: ODQ71374.1 or ODQ72377.1 or ODQ73170.1
   Note: Included by getModelFromHomology

227. cis-prenyltransferase step 01, EC 2.5.1.87
   farnesyl diphosphate + isopentenyl diphosphate => diphosphate + geranylgeranyl diphosphate  (lipid particle)
   Genes: ODQ71134.1
   Note: Included by getModelFromHomology

228. cis-prenyltransferase step 02, EC 2.5.1.87
   geranylgeranyl diphosphate + isopentenyl diphosphate => diphosphate + pentaprenyl diphosphate  (lipid particle)
   Genes: ODQ71134.1
   Note: Included by getModelFromHomology

229. cis-prenyltransferase step 03, EC 2.5.1.87
   isopentenyl diphosphate + pentaprenyl diphosphate => diphosphate + hexaprenyl diphosphate  (lipid particle)
   Genes: ODQ71134.1
   Note: Included by getModelFromHomology

230. cis-prenyltransferase step 04, EC 2.5.1.87
   hexaprenyl diphosphate + isopentenyl diphosphate => diphosphate + heptaprenyl diphosphate  (lipid particle)
   Genes: ODQ71134.1
   Note: Included by getModelFromHomology

231. cis-prenyltransferase step 05, EC 2.5.1.87
   heptaprenyl diphosphate + isopentenyl diphosphate => diphosphate + octaprenyl diphosphate  (lipid particle)
   Genes: ODQ71134.1
   Note: Included by getModelFromHomology

232. cis-prenyltransferase step 06, EC 2.5.1.87
   isopentenyl diphosphate + octaprenyl diphosphate => diphosphate + nonaprenyl diphosphate  (lipid particle)
   Genes: ODQ71134.1
   Note: Included by getModelFromHomology

233. cis-prenyltransferase step 07, EC 2.5.1.87
   isopentenyl diphosphate + nonaprenyl diphosphate => decaprenyl diphosphate + diphosphate  (lipid particle)
   Genes: ODQ71134.1
   Note: Included by getModelFromHomology

234. cis-prenyltransferase step 08, EC 2.5.1.87
   decaprenyl diphosphate + isopentenyl diphosphate => diphosphate + undecaprenyl diphosphate  (lipid particle)
   Genes: ODQ71134.1
   Note: Included by getModelFromHomology

235. cis-prenyltransferase step 09, EC 2.5.1.87
   isopentenyl diphosphate + undecaprenyl diphosphate => diphosphate + dodecaprenyl diphosphate  (lipid particle)
   Genes: ODQ71134.1
   Note: Included by getModelFromHomology

236. cis-prenyltransferase step 10, EC 2.5.1.87
   dodecaprenyl diphosphate + isopentenyl diphosphate => diphosphate + tridecaprenyl diphosphate  (lipid particle)
   Genes: ODQ71134.1
   Note: Included by getModelFromHomology

237. cis-prenyltransferase step 11, EC 2.5.1.87
   isopentenyl diphosphate + tridecaprenyl diphosphate => diphosphate + tetradecaprenyl diphosphate  (lipid particle)
   Genes: ODQ71134.1
   Note: Included by getModelFromHomology

238. cis-prenyltransferase step 12, EC 2.5.1.87
   isopentenyl diphosphate + tetradecaprenyl diphosphate => diphosphate + pentadecaprenyl diphosphate  (lipid particle)
   Genes: ODQ71134.1
   Note: Included by getModelFromHomology

239. cis-prenyltransferase step 13, EC 2.5.1.87
   isopentenyl diphosphate + pentadecaprenyl diphosphate => diphosphate + hexadecaprenyl diphosphate  (lipid particle)
   Genes: ODQ71134.1
   Note: Included by getModelFromHomology

240. cis-prenyltransferase step 14, EC 2.5.1.87
   hexadecaprenyl diphosphate + isopentenyl diphosphate <=> diphosphate + heptadecaprenyl diphosphate  (lipid particle)
   Genes: ODQ71134.1
   Note: Included by getModelFromHomology

241. cis-prenyltransferase step 15, EC 2.5.1.87
   heptadecaprenyl diphosphate + isopentenyl diphosphate <=> diphosphate + octadecaprenyl diphosphate  (lipid particle)
   Genes: ODQ71134.1
   Note: Included by getModelFromHomology

242. cis-prenyltransferase step 16, EC 2.5.1.87
   isopentenyl diphosphate + octadecaprenyl diphosphate => diphosphate + nonadecaprenyl diphosphate  (lipid particle)
   Genes: ODQ71134.1
   Note: Included by getModelFromHomology

243. cis-prenyltransferase step 17, EC 2.5.1.87
   isopentenyl diphosphate + nonadecaprenyl diphosphate => diphosphate + icosaprenyl diphosphate  (lipid particle)
   Genes: ODQ71134.1
   Note: Included by getModelFromHomology

244. cis-prenyltransferase step 18, EC 2.5.1.87
   icosaprenyl diphosphate + isopentenyl diphosphate => diphosphate + henicosaprenyl diphosphate  (lipid particle)
   Genes: ODQ71134.1
   Note: Included by getModelFromHomology

245. cis-prenyltransferase step 19, EC 2.5.1.87
   henicosaprenyl diphosphate + isopentenyl diphosphate => diphosphate + docosaprenyl diphosphate  (lipid particle)
   Genes: ODQ71134.1
   Note: Included by getModelFromHomology

246. citrate to cis-aconitate(3-), cytoplasmic, EC 4.2.1.3
   citrate <=> cis-aconitate + H2O  (cytoplasm)
   Genes: ODQ71902.1 or ODQ72528.1
   Note: Included by getModelFromHomology

247. cis-aconitate(3-) to isocitrate, EC 4.2.1.3
   cis-aconitate + H2O <=> isocitrate  (cytoplasm)
   Genes: ODQ71902.1 or ODQ72528.1
   Note: Included by getModelFromHomology

248. isocitrate lyase, EC 4.1.3.1, 4.1.3.30
   isocitrate => glyoxylate + succinate  (cytoplasm)
   Genes: ODQ70139.1 or ODQ71547.1
   Note: Included by getModelFromHomology

249. cysteine synthase, EC 2.5.1.47, 2.5.1.49
   hydrogen sulfide + O-acetyl-L-serine => acetate + H+ + L-cysteine  (cytoplasm)
   Genes: ODQ74956.1
   Note: Included by getModelFromHomology

250. cystathionine gamma-synthase, EC 2.5.1.48
   L-cysteine + O-acetyl-L-homoserine => acetate + H+ + L-cystathionine  (cytoplasm)
   Genes: ODQ73735.1
   Note: Included by getModelFromHomology

Subsystem: Biosynthesis of secondary metabolites